Glycerolipid metabolism in Neomicrococcus aestuarii
Subsystem of 556325.0 (lanl/friendlyNets), a genome-scale metabolic model of Neomicrococcus aestuarii. It holds 3 reactions and 7 genes.
The model file names no subsystems; reactions are grouped by the subsystem or pathway that their identifiers have in BiGG, VMH, KEGG or MetaCyc, so a group may be only a fragment of its pathway.

reaction | equation | compartment | EC | gene rule | PMID
ATP:glycerol 3-phosphotransferase | ATP + Glycerol → ADP + H+ + Glycerol-3-phosphate | cytosol | 2.7.1.30 | WP_071893548.1 | -
Glycerol:NAD+ oxidoreductase | NAD + Glycerol ⇌ NADH + H+ + D-Glyceraldehyde | cytosol | 1.1.1.-, 1.1.1.1, 1.1.1.21 | WP_071895260.1 or WP_071894316.1 or WP_071893321.1 or WP_071894866.1 | -
D-Glyceraldehyde:NAD+ oxidoreductase | H2O + NAD + D-Glyceraldehyde → NADH + 2 H+ + Glycerate | cytosol | 1.2.1.3 | WP_071894562.1 or WP_084637168.1 | -

Genes: WP_071893548.1, WP_071895260.1, WP_071894316.1, WP_071893321.1, WP_071894866.1, WP_071894562.1, WP_084637168.1